One subsystem of EMBL GEMs Streptomyces gilvigriseus MUSC 26, a genome-scale metabolic model of Streptomyces gilvigriseus MUSC 26: 10 reactions and 10 genes.
The model file names no subsystems; reactions are grouped by the subsystem or pathway that their identifiers have in BiGG, VMH, KEGG or MetaCyc, so a group may be only a fragment of its pathway.

reaction | equation | compartment | EC | gene rule | PMID
Cytosine 5 methyltransferase | S-Adenosyl-L-methionine + Cytosine <=> S-Adenosyl-L-homocysteine + H+ + 5-Methylcytosine | cytosol | 2.1.1.37 | - | -
Adenosylhomocysteinase | S-Adenosyl-L-homocysteine + H2O <=> Adenosine + L-Homocysteine | cytosol | 3.3.1.1 | WP_071658758.1 | -
Cystathionine beta synthase | L-Homocysteine + L-Serine => L-Cystathionine + H2O | cytosol | 4.2.1.22 | WP_071655167.1 | -
Cystathionine b-lyase | L-Cystathionine + H2O => L-Homocysteine + Ammonium + Pyruvate | cytosol | 4.4.1.8 | WP_071657663.1 | -
Homocysteine S-methyltransferase | S-Adenosyl-L-methionine + L-Homocysteine => S-Adenosyl-L-homocysteine + H+ + L-Methionine | cytosol | 2.1.1.10 | WP_071657651.1 | -
Methionine oxidation (spontaneous) | Hydrogen peroxide + L-Methionine => H2O + L-Methionine Sulfoxide | cytosol | - | none (spontaneous) | -
L-methionine-S-oxide reductase | L-Methionine Sulfoxide + Reduced thioredoxin => H2O + L-Methionine + Oxidized thioredoxin | cytosol | 1.8.4.14 | (WP_071654980.1 and WP_071655163.1) or (WP_071655163.1 and WP_071656783.1) or (WP_071655163.1 and WP_071658375.1) | -
Methionine oxidation 2 (spontaneous) | Hydrogen peroxide + L-Methionine => H2O + L-methionine-R-sulfoxide | cytosol | - | none (spontaneous) | -
L-methionine-R-sulfoxide reductase | L-methionine-R-sulfoxide + Reduced thioredoxin => H2O + L-Methionine + Oxidized thioredoxin | cytosol | 1.8.4.14 | WP_071658478.1 | -
Methionine synthase | 5-Methyltetrahydrofolate + L-Homocysteine => H+ + L-Methionine + 5,6,7,8-Tetrahydrofolate | cytosol | 2.1.1.13 | WP_071655614.1 | -

Subsystem: Methionine Metabolism